Tyrosine, Tryptophan, and Phenylalanine Metabolism in an organism or community that the file does not name
Subsystem of SRR9222265.asm1 (Gibbons-Lab/2021_microbiome_course_data), a genome-scale metabolic model of an organism or community that the file does not name. It holds 22 reactions and 26 genes.
The model file names no subsystems; reactions are grouped by the subsystem or pathway that their identifiers have in BiGG, VMH, KEGG or MetaCyc, so a group may be only a fragment of its pathway.

reaction | equation | compartment | EC | gene rule | PMID
DDPA: 3-deoxy-D-arabino-heptulosonate 7-phosphate synthetase | D-Erythrose 4-phosphate + H2O + Phosphoenolpyruvate -> 2-Dehydro-3-deoxy-D-arabino-heptonate 7-phosphate + Phosphate | cytosol | 2.5.1.54 | k141_128_43 or k141_282_21 | -
DHQS: 3-dehydroquinate synthase | 2-Dehydro-3-deoxy-D-arabino-heptonate 7-phosphate -> 3-Dehydroquinate + Phosphate | cytosol | 4.2.3.4 | k141_136_39 | -
DHQTi: 3-dehydroquinate dehydratase, irreversible | 3-Dehydroquinate -> 3-Dehydroshikimate + H2O | cytosol | 4.2.1.10 | k141_136_39 or k141_1_126 or k141_221_13 | -
SHK3Dr: Shikimate dehydrogenase | 3-Dehydroshikimate + H+ + NADPH <-> NADP+ + Shikimate | cytosol | 1.1.1.25, 1.1.1.282 | k141_136_39 or k141_262_145 | -
SHKK: Shikimate kinase | ATP + Shikimate -> ADP + H+ + Shikimate 5-phosphate | cytosol | 2.7.1.71 | k141_108_43 or k141_136_39 | -
PSCVT: 3-phosphoshikimate 1-carboxyvinyltransferase | Phosphoenolpyruvate + Shikimate 5-phosphate <-> 5-O-(1-Carboxyvinyl)-3-phosphoshikimate + Phosphate | cytosol | 2.5.1.19 | k141_110_14 or k141_136_39 | -
CHORS: Chorismate synthase | 5-O-(1-Carboxyvinyl)-3-phosphoshikimate -> Chorismate + Phosphate | cytosol | 4.2.3.5 | k141_120_82 | -
ANS: Anthranilate synthase | Chorismate + L-Glutamine -> Anthranilate + L-Glutamate + H+ + Pyruvate | cytosol | 4.1.3.27 | k141_241_35 or k141_241_36 or (k141_145_34 and k141_241_36) or (k141_241_34 and k141_241_36) or (k141_241_35 and k141_241_36) | -
ANPRT: Anthranilate phosphoribosyltransferase | Anthranilate + 5-Phospho-alpha-D-ribose 1-diphosphate -> Diphosphate + N-(5-Phospho-D-ribosyl)anthranilate | cytosol | 2.4.2.18 | k141_241_34 or k141_241_35 or k141_241_36 | -
PRAIi: Phosphoribosylanthranilate isomerase (irreversible) | N-(5-Phospho-D-ribosyl)anthranilate -> 1-(2-Carboxyphenylamino)-1-deoxy-D-ribulose 5-phosphate | cytosol | 5.3.1.24 | k141_141_51 or k141_241_32 or k141_241_33 | -
IGPS: Indole-3-glycerol-phosphate synthase | 1-(2-Carboxyphenylamino)-1-deoxy-D-ribulose 5-phosphate + H+ -> C'-(3-Indolyl)-glycerol 3-phosphate + CO2 + H2O | cytosol | 4.1.1.48 | k141_241_32 or k141_241_33 or k141_241_35 | -
TRPS1: Tryptophan synthase (indoleglycerol phosphate) | C'-(3-Indolyl)-glycerol 3-phosphate + L-Serine -> Glyceraldehyde 3-phosphate + H2O + L-Tryptophan | cytosol | 4.2.1.20 | k141_241_31 or k141_241_37 or (k141_221_43 and k141_241_31) or (k141_241_31 and k141_241_37) or (k141_221_43 and k141_241_31 and k141_241_37) | -
TRPS3: Tryptophan synthase (indoleglycerol phosphate) | C'-(3-Indolyl)-glycerol 3-phosphate -> Glyceraldehyde 3-phosphate + Indole | cytosol | 4.1.2.8, 4.2.1.20 | k141_241_31 or k141_241_37 or (k141_241_31 and k141_241_37) | -
TRPS2: Tryptophan synthase (indole) | Indole + L-Serine -> H2O + L-Tryptophan | cytosol | 4.2.1.122, 4.2.1.20 | k141_221_43 or k141_241_37 or (k141_241_31 and k141_241_37) | -
PHETA1: Phenylalanine transaminase | 2-Oxoglutarate + L-Phenylalanine <-> L-Glutamate + Phenylpyruvate | cytosol | 2.6.1.1, 2.6.1.5, 2.6.1.57, 2.6.1.9 | k141_141_42 or k141_145_97 or k141_1_378 or k141_1_392 or k141_283_52 | -
TYRTA: Tyrosine transaminase | 2-Oxoglutarate + L-Tyrosine <-> 3-(4-Hydroxyphenyl)pyruvate + L-Glutamate | cytosol | 2.6.1.1, 2.6.1.5, 2.6.1.57, 2.6.1.9 | k141_141_42 or k141_145_97 or k141_1_378 or k141_1_392 | -
TYRTAi: Tyrosine transaminase  irreversible | 3-(4-Hydroxyphenyl)pyruvate + L-Glutamate -> 2-Oxoglutarate + L-Tyrosine | cytosol | 2.6.1.1, 2.6.1.5, 2.6.1.57, 2.6.1.9 | k141_145_97 or k141_1_392 or k141_283_52 | -
CHORM: Chorismate mutase | Chorismate -> Prephenate | cytosol | 5.4.99.5 | k141_128_43 or k141_282_19 or k141_282_21 | -
PPNDH: Prephenate dehydratase | H+ + Prephenate -> CO2 + H2O + Phenylpyruvate | cytosol | 4.2.1.51, 4.2.1.91 | k141_282_19 or k141_282_21 | -
PPND: Prephenate dehydrogenase | NAD+ + Prephenate -> 3-(4-Hydroxyphenyl)pyruvate + CO2 + NADH | cytosol | 1.3.1.12 | - | -
INDPYRD: Indole 3 pyruvate decarboxylase | H+ + Indolepyruvate <-> CO2 + Indole 3 acetaldehyde | cytosol | 4.1.1.43, 4.1.1.74 | - | -
ALDD20y: Aldehyde dehydrogenase  indole 3 acetaldehyde  NADP | H2O + Indole 3 acetaldehyde + NADP+ -> 2 H+ + Indole 3 acetate + NADPH | cytosol | 1.2.1.5 | k141_274_190 | -